Inorganic Ion Transport and Metabolism in an organism or community that the file does not name
Subsystem of P1_A10 (Mvgnu/glyclact), a genome-scale metabolic model of an organism or community that the file does not name. It holds 113 reactions and 125 genes.
The model file names no subsystems; reactions are grouped by the subsystem or pathway that their identifiers have in BiGG, VMH, KEGG or MetaCyc, so a group may be only a fragment of its pathway.

- Silver [cytosol] + H+ [extracellular space] -> Silver [extracellular space] + H+ [cytosol]. Silver transport out via proton antiport, encoded by (BGGIACJH_03507 and BGGIACJH_03510) or (BGGIACJH_03507 and BGGIACJH_03509 and BGGIACJH_03510) or (BGGIACJH_03507 and BGGIACJH_03508 and BGGIACJH_03509 and BGGIACJH_03510).
- Arsenate + 2 Reduced glutathione + 2 H+ -> Arsenite + Oxidized glutathione + H2O in the cytosol. Arsenate reductase (EC 1.20.4.1), encoded by BGGIACJH_01507 or BGGIACJH_03869.
- Calcium [cytosol] + H+ [periplasm] -> Calcium [periplasm] + H+ [cytosol]. Calcium (Ca+2) transport out via proton antiport (periplasm), encoded by BGGIACJH_01445.
- Calcium [cytosol] + Sodium [periplasm] <-> Calcium [periplasm] + Sodium [cytosol]. Calcium / sodium antiporter (1:1), encoded by BGGIACJH_02636.
- 4 Cu+ + 4 H+ + O2 -> 4 Copper + 2 H2O in the periplasm. Cuprous Oxidase (Cu+1) (EC 1.16.3), encoded by BGGIACJH_02962.
- Copper [periplasm] -> Copper [cytosol]. Copper transport in via permease (no H+), encoded by BGGIACJH_02811.
- ATP [cytosol] + Copper [cytosol] + H2O [cytosol] -> ADP [cytosol] + Copper [periplasm] + H+ [cytosol] + Phosphate [cytosol]. Copper (Cu+2) ABC transporter (periplasm) (EC 3.6.3.4), encoded by BGGIACJH_01973.
- Hydrogen cyanide + Thiosulfate -> H+ + Sulfite + Thiocyanate in the periplasm. Cyanide sulfurtransferase (periplasmic) (EC 2.8.1.1), encoded by BGGIACJH_00486.
- 2-3-dihydroxybenzoylserine trimer-Fe-III [extracellular space] + H+ [periplasm] -> 2-3-dihydroxybenzoylserine trimer-Fe-III [periplasm] + H+ [cytosol]. 23dhbsz3  Fe III import, encoded by (BGGIACJH_00602 and BGGIACJH_01579 and BGGIACJH_02835 and BGGIACJH_02836) or (BGGIACJH_01025 and BGGIACJH_01579 and BGGIACJH_02835 and BGGIACJH_02836) or (BGGIACJH_01579 and BGGIACJH_02324 and BGGIACJH_02835 and BGGIACJH_02836).
- ATP [cytosol] + 2-3-dihydroxybenzoylserine trimer-Fe-III [periplasm] + H2O [cytosol] -> ADP [cytosol] + 2-3-dihydroxybenzoylserine trimer-Fe-III [cytosol] + H+ [cytosol] + Phosphate [cytosol]. 23dhbsz3 Fe III transport via ABC system periplasm, encoded by BGGIACJH_02316 and BGGIACJH_02318 and BGGIACJH_02319 and BGGIACJH_02320.
- 2 2-3-dihydroxybenzoylserine trimer-Fe-III + NADPH -> 2 2-3-dihydroxybenzoylserine trimer + 2 Fe2+ + 3 H+ + NADP+ in the cytosol. Fe(III)-(2,3-dihydroxybenzoylserine)3 reductase via NADPH, encoded by BGGIACJH_02742.
- 2-3-dihydroxybenzoylserine trimer + H2O -> 2-3-dihydroxybenzoylserine dimer + 2,3-dihydroxybenzoylserine + H+ in the cytosol. 23DHBS polymer hydrolase, encoded by BGGIACJH_02323 or BGGIACJH_02363.
- 2-3-dihydroxybenzoylserine dimer + H2O -> 2 2,3-dihydroxybenzoylserine + H+ in the cytosol. 23DHBS polymer hydrolase, encoded by BGGIACJH_02323 or BGGIACJH_02363.
- Fe2+ [cytosol] + H+ [periplasm] -> Fe2+ [periplasm] + H+ [cytosol]. Iron (Fe+2) transport out via proton antiport (periplasm), encoded by BGGIACJH_04622.
- ATP [cytosol] + Fe2+ [periplasm] + H2O [cytosol] -> ADP [cytosol] + Fe2+ [cytosol] + H+ [cytosol] + Phosphate [cytosol]. Iron (II) transport via ABC system (periplasm), encoded by BGGIACJH_01923 or BGGIACJH_03892 or (BGGIACJH_04314 and BGGIACJH_04315 and BGGIACJH_04316 and BGGIACJH_04317).
- 4 Fe2+ + 4 H+ + O2 -> 4 Iron (Fe3+) + 2 H2O in the cytosol. Ferroxidase (EC 1.16.3.1), encoded by BGGIACJH_03751.
- Fe2+ [periplasm] + H+ [periplasm] -> Fe2+ [cytosol] + H+ [cytosol]. Iron (II) transport in via proton symport (periplasm), encoded by BGGIACJH_05196.
- Fe2+ [periplasm] -> Fe2+ [cytosol]. Iron (+2) transport in via permease (no H+), encoded by BGGIACJH_02811.
- 4 Fe2+ + 4 H+ + O2 -> 4 Iron (Fe3+) + 2 H2O in the periplasm. Ferroxidase (EC 1.16.3.1), encoded by BGGIACJH_02962 or BGGIACJH_05216.
- ATP [cytosol] + Iron (Fe3+) [periplasm] + H2O [cytosol] -> ADP [cytosol] + Iron (Fe3+) [cytosol] + H+ [cytosol] + Phosphate [cytosol]. Iron (III) transport via ABC system (periplasm to cytoplasm) (EC 3.6.3.30), encoded by BGGIACJH_04073 or (BGGIACJH_00171 and BGGIACJH_00173) or (BGGIACJH_00173 and BGGIACJH_04072).
- FADH2 + 2 2-3-dihydroxybenzoylserine trimer-Fe-III -> 2 2-3-dihydroxybenzoylserine trimer + FAD + 2 Fe2+ + 4 H+ in the cytosol. Fe3dhbzs3 Fe III reduction and offloading, encoded by BGGIACJH_02323 or BGGIACJH_02363.
- 2 2-3-dihydroxybenzoylserine trimer-Fe-III + Reduced FMN -> 2 2-3-dihydroxybenzoylserine trimer + 2 Fe2+ + FMN C17H19N4O9P + 4 H+ in the cytosol. Fe3dhbzs3 Fe III reduction and offloading, encoded by BGGIACJH_02323 or BGGIACJH_02363.
- 2 2-3-dihydroxybenzoylserine trimer-Fe-III + Reduced riboflavin -> 2 2-3-dihydroxybenzoylserine trimer + 2 Fe2+ + 4 H+ + Riboflavin C17H20N4O6 in the cytosol. Fe3dhbzs3 Fe III reduction and offloading, encoded by BGGIACJH_02323 or BGGIACJH_02363.
- Reduced FMN + Isethionic acid + O2 -> FMN C17H19N4O9P + Glycolaldehyde + H2O + H+ + Sulfite in the cytosol. FMNH2-dependent monooxygenase (EC 1.14.14.5), encoded by BGGIACJH_00820 or BGGIACJH_04044 or BGGIACJH_05122.
- Reduced FMN + Methanesulfonate + O2 -> Formaldehyde + FMN C17H19N4O9P + H2O + H+ + Sulfite in the cytosol. FMNH2-dependent monooxygenase (methanesulfonate) (EC 1.14.14.34, 1.14.14.5), encoded by BGGIACJH_00820 or BGGIACJH_05122.
- Ethanesulfonate + Reduced FMN + O2 -> Acetaldehyde + FMN C17H19N4O9P + H2O + H+ + Sulfite in the cytosol. FMNH2-dependent monooxygenase (ethanesulfonate), encoded by BGGIACJH_00820 or BGGIACJH_05122.
- Butanesulfonate + Reduced FMN + O2 -> Butanal + FMN C17H19N4O9P + H2O + H+ + Sulfite in the cytosol. FMNH2-dependent monooxygenase (butanesulfonate) (EC 1.14.14.5), encoded by BGGIACJH_00820 or BGGIACJH_05122.
- Reduced FMN + O2 + Sulfoacetate -> FMN C17H19N4O9P + Glyoxylate + H2O + H+ + Sulfite in the cytosol. FMNH2-dependent monooxygenase (sulfoacetate), encoded by BGGIACJH_00820 or BGGIACJH_05122.
- 2 Fe(III)dicitrate + NADPH -> 4 Citrate + 2 Fe2+ + H+ + NADP+ in the cytosol. Ferric-dicitrate reductase via nadph, encoded by BGGIACJH_02742.
- 2 ATP + 2 Citrate + 3 H+ + Ornithine -> 2 AMP + 2 Diphosphate + Staphyloferrin A in the cytosol. Staphyloferrin A synthase, no gene assigned.
- ATP [cytosol] + Fe(III)dicitrate [periplasm] + H2O [cytosol] -> ADP [cytosol] + 2 Citrate [cytosol] + Iron (Fe3+) [cytosol] + H+ [cytosol] + Phosphate [cytosol]. Iron transport from ferric-dicitrate via ABC system (periplasm), encoded by BGGIACJH_02079 or (BGGIACJH_01739 and BGGIACJH_01740 and BGGIACJH_01741) or (BGGIACJH_00575 and BGGIACJH_00576 and BGGIACJH_00577 and BGGIACJH_00578).
- ATP [cytosol] + Ferric 2,3-dihydroxybenzoylserine [periplasm] + H2O [cytosol] -> ADP [cytosol] + Ferric 2,3-dihydroxybenzoylserine [cytosol] + H+ [cytosol] + Phosphate [cytosol]. Ferric 2,3-dihydroxybenzoylserine transport via ABC system (periplasm), encoded by BGGIACJH_02316 and BGGIACJH_02318 and BGGIACJH_02319 and BGGIACJH_02320.
- Ferric 2,3-dihydroxybenzoylserine -> 2,3-dihydroxybenzoylserine + Iron (Fe3+) in the cytosol. Release of Fe(III) from ferric 2,3-dihydroxybenzoylserine, no gene assigned.
- ATP [cytosol] + Fe(III)hydroxamate [periplasm] + H2O [cytosol] -> ADP [cytosol] + Fe(III)hydroxamate [cytosol] + H+ [cytosol] + Phosphate [cytosol]. Ferric-dicitrate transport via ABC system (periplasm), encoded by (BGGIACJH_02923 and BGGIACJH_02925) or (BGGIACJH_02923 and BGGIACJH_02924 and BGGIACJH_02925).
- 2 Fe(III)hydroxamate + Reduced riboflavin -> 2 Fe2+ + 2 Fe(III)hydoxamate, unloaded + 2 H+ + Riboflavin C17H20N4O6 in the cytosol. Fe(III)hydroxamate reductase, no gene assigned.
- Fe(III)hydoxamate, unloaded [cytosol] + H+ [periplasm] -> Fe(III)hydoxamate, unloaded [periplasm] + H+ [cytosol]. Fe(III)hydroxamate unloaded secretion, no gene assigned.
- Fe(III)hydoxamate, unloaded [periplasm] + H+ [periplasm] -> Fe(III)hydoxamate, unloaded [extracellular space] + H+ [cytosol]. Fe(III)hydroxamate unloaded secretion (extracellular), no gene assigned.
- ATP [cytosol] + Fe-enterobactin [periplasm] + H2O [cytosol] -> ADP [cytosol] + Fe-enterobactin [cytosol] + H+ [cytosol] + Phosphate [cytosol]. Fe-enterobactin transport via ABC system (periplasm) (EC 3.6.3.34), encoded by BGGIACJH_02316 and BGGIACJH_02318 and BGGIACJH_02319 and BGGIACJH_02320.
- Fe-enterobactin + 3 H2O -> 3 2,3-dihydroxybenzoylserine + Iron (Fe3+) + 2 H+ in the cytosol. Enterochelin Esterase (Fe containing), encoded by BGGIACJH_02323.
- Fe-enterobactin + H2O + H+ -> 2-3-dihydroxybenzoylserine trimer-Fe-III in the cytosol. Enterochelin Esterase (Fe containing), encoded by BGGIACJH_02323.
- FADH2 + 2 Fe-enterobactin -> 2 Enterochelin + FAD + 2 Fe2+ + 2 H+ in the cytosol. Fe-enterobactin reduction (Fe(III)-unloading), encoded by BGGIACJH_02323.
- Enterochelin + 3 H2O -> 3 2,3-dihydroxybenzoylserine + 2 H+ in the cytosol. Enterochelin Esterase (EC 3.1.1), encoded by BGGIACJH_02323.
- Enterochelin + H2O -> 2-3-dihydroxybenzoylserine trimer in the cytosol. Enterobactin hydrolase, encoded by BGGIACJH_02323 or BGGIACJH_02363.
- 2 Fe-enterobactin + Reduced FMN -> 2 Enterochelin + 2 Fe2+ + FMN C17H19N4O9P + 2 H+ in the cytosol. Fe-enterobactin reduction (Fe(III)-unloading), encoded by BGGIACJH_02323.
- 2 Fe-enterobactin + Reduced riboflavin -> 2 Enterochelin + 2 Fe2+ + 2 H+ + Riboflavin C17H20N4O6 in the cytosol. Fe-enterobactin reduction (Fe(III)-unloading), encoded by BGGIACJH_02323.
- 2 Fe-enterobactin + NADPH -> 2 Enterochelin + 2 Fe2+ + H+ + NADP+ in the cytosol. Fe-enterobactin reduction via nadph, encoded by BGGIACJH_02742.
- Enterochelin [periplasm] + H+ [periplasm] -> Enterochelin [extracellular space] + H+ [cytosol]. Enterochelin transport (secretion periplasm), encoded by BGGIACJH_02815.
- ATP [cytosol] + Generic ferrioxamine-Fe-III [periplasm] + H2O [cytosol] -> ADP [cytosol] + Generic ferrioxamine-Fe-III [cytosol] + H+ [cytosol] + Phosphate [cytosol]. Ferroxamine transport via ABC system (periplasm), encoded by (BGGIACJH_02923 and BGGIACJH_02925) or (BGGIACJH_01739 and BGGIACJH_01740 and BGGIACJH_01741) or (BGGIACJH_02923 and BGGIACJH_02924 and BGGIACJH_02925).
- FADH2 + 2 Generic ferrioxamine-Fe-III -> FAD + 2 Fe2+ + 2 Ferroxamine minus Fe(3) + 2 H+ in the cytosol. Ferroxamine reductase, encoded by BGGIACJH_04556 or BGGIACJH_04753.
- Ferroxamine minus Fe(3) [cytosol] + H+ [periplasm] -> Ferroxamine minus Fe(3) [periplasm] + H+ [cytosol]. Ferroxamine (minus Fe3) secretion (to periplasm), no gene assigned.
- Ferroxamine minus Fe(3) [periplasm] + H+ [periplasm] -> Ferroxamine minus Fe(3) [extracellular space] + H+ [cytosol]. Ferroxamine (minus Fe3) secretion (to extracellular), no gene assigned.
- 2 Generic ferrioxamine-Fe-III + Reduced FMN -> 2 Fe2+ + 2 Ferroxamine minus Fe(3) + FMN C17H19N4O9P + 2 H+ in the cytosol. Ferroxamine reductase, encoded by BGGIACJH_04556 or BGGIACJH_04753.
- 2 Generic ferrioxamine-Fe-III + Reduced riboflavin -> 2 Fe2+ + 2 Ferroxamine minus Fe(3) + 2 H+ + Riboflavin C17H20N4O6 in the cytosol. Ferroxamine reductase, encoded by BGGIACJH_04556 or BGGIACJH_04753.
- ATP [cytosol] + H2O [cytosol] + Mercury charged 2 [cytosol] -> ADP [cytosol] + H+ [cytosol] + Mercury charged 2 [periplasm] + Phosphate [cytosol]. Mercury (Hg+2) ABC transporter (periplasm), encoded by BGGIACJH_01973.
- H+ [periplasm] + Mercury charged 2 [cytosol] -> H+ [cytosol] + Mercury charged 2 [periplasm]. Mercury (Hg+2) transport out via proton antiport (periplasm), encoded by BGGIACJH_04622.
- Magnesium [periplasm] -> Magnesium [cytosol]. Magnesium (+2) transport in via diffusion, encoded by BGGIACJH_00980 or BGGIACJH_04784.
- ATP [cytosol] + H2O [cytosol] + Magnesium [periplasm] -> ADP [cytosol] + H+ [cytosol] + Magnesium [cytosol] + Phosphate [cytosol]. Magnesium (Mg+2) ABC transporter (ubtake, periplasm) (EC 3.6.3.2), encoded by BGGIACJH_01865 or BGGIACJH_02012 or BGGIACJH_03586.
- ATP [cytosol] + H2O [cytosol] + Molybdate [periplasm] -> ADP [cytosol] + H+ [cytosol] + Molybdate [cytosol] + Phosphate [cytosol]. Molybdate transport via ABC system (periplasm) (EC 3.6.3.29), encoded by BGGIACJH_00101 or BGGIACJH_04073 or (BGGIACJH_03807 and BGGIACJH_03808 and BGGIACJH_03809) or (BGGIACJH_02177 and BGGIACJH_03840 and BGGIACJH_03841 and BGGIACJH_03842) or (BGGIACJH_03840 and BGGIACJH_03841 and BGGIACJH_03842 and BGGIACJH_03843).
- Nitrous oxide [periplasm] <-> Nitrous oxide [cytosol]. Nitrious oxide transport (diffusion), spontaneous (no gene).
- 3 H+ [periplasm] + 2 Sodium [cytosol] -> 3 H+ [cytosol] + 2 Sodium [periplasm]. Sodium proton antiporter (H:NA is 1.5) (periplasm), encoded by BGGIACJH_01382.
- 2 H+ [periplasm] + Sodium [cytosol] -> 2 H+ [cytosol] + Sodium [periplasm]. Sodium proton antiporter (H:NA is 2) (periplasm), encoded by BGGIACJH_03079.
- H+ [periplasm] + Sodium [cytosol] -> H+ [cytosol] + Sodium [periplasm]. Sodium transport out via proton antiport (cytoplasm to periplasm), encoded by BGGIACJH_01003 or BGGIACJH_01445 or BGGIACJH_03717.
- Ammonium [periplasm] <-> Ammonium [cytosol]. Ammonia reversible transport (periplasm), encoded by BGGIACJH_02559 (can also be spontaneous).
- Nitric oxide [periplasm] <-> Nitric oxide [cytosol]. NO transport (diffusion), spontaneous (no gene).
- O2 [periplasm] <-> O2 [cytosol]. O2 transport via diffusion (periplasm), spontaneous (no gene).
- H+ [periplasm] + Phosphate [periplasm] -> H+ [cytosol] + Phosphate [cytosol]. Phosphate reversible transport via symport (periplasm), encoded by BGGIACJH_02014.
- Phosphate [cytosol] -> Phosphate [periplasm]. Phosphate export via facillated diffusion (periplasm), encoded by BGGIACJH_04448.
- ATP [cytosol] + H2O [cytosol] + Phosphate [periplasm] -> ADP [cytosol] + H+ [cytosol] + 2 Phosphate [cytosol]. Phosphate transport via ABC system (uptake, periplasm) (EC 3.6.3.27), encoded by (BGGIACJH_04688 and BGGIACJH_04689 and BGGIACJH_04690) or (BGGIACJH_04687 and BGGIACJH_04688 and BGGIACJH_04689 and BGGIACJH_04690).
- H+ [periplasm] + Salmochelin-S2-Fe-III [extracellular space] -> H+ [cytosol] + Salmochelin-S2-Fe-III [periplasm]. Salmochelin s2 Fe III import, encoded by BGGIACJH_00602.
- ATP [cytosol] + H2O [cytosol] + Salmochelin-S2-Fe-III [periplasm] -> ADP [cytosol] + H+ [cytosol] + Phosphate [cytosol] + Salmochelin-S2-Fe-III [cytosol]. Salmochelin s2 Fe III transport via ABC system periplasm, encoded by BGGIACJH_02316 and BGGIACJH_02318 and BGGIACJH_02319 and BGGIACJH_02320.
- FADH2 + 2 Salmochelin-S2-Fe-III -> FAD + 2 Fe2+ + 4 H+ + 2 Salmochelin-S2 in the cytosol. Salmochelin s2 Fe III reduction and offloading, encoded by BGGIACJH_02363.
- H2O + Salmochelin-S2 -> Salmochelin-S1 + Salmochelin-SX in the cytosol. Salmochelin s2 hydrolase, encoded by BGGIACJH_02363.
- H2O + Salmochelin-S1 -> 2,3-dihydroxybenzoylserine + Salmochelin-SX + H+ in the cytosol. Salmochelin s1 hydrolase, encoded by BGGIACJH_02363.
- Reduced FMN + 2 Salmochelin-S2-Fe-III -> 2 Fe2+ + FMN C17H19N4O9P + 4 H+ + 2 Salmochelin-S2 in the cytosol. Salmochelin s2 Fe III reduction and offloading, encoded by BGGIACJH_02363.
- Reduced riboflavin + 2 Salmochelin-S2-Fe-III -> 2 Fe2+ + 4 H+ + Riboflavin C17H20N4O6 + 2 Salmochelin-S2 in the cytosol. Salmochelin s2 Fe III reduction and offloading, encoded by BGGIACJH_02363.
- ATP [cytosol] + H2O [cytosol] + Salmochelin-S4-Fe-III [periplasm] -> ADP [cytosol] + H+ [cytosol] + Phosphate [cytosol] + Salmochelin-S4-Fe-III [cytosol]. Salmochelin S4 Fe III transport via ABC system periplasm, encoded by BGGIACJH_02316 and BGGIACJH_02318 and BGGIACJH_02319 and BGGIACJH_02320.
- FADH2 + 2 Salmochelin-S4-Fe-III -> FAD + 2 Fe2+ + 4 H+ + 2 Salmochelin-S4 in the cytosol. Salmochelin S4 Fe III reduction Fe III unloading, encoded by BGGIACJH_02363.
- Reduced FMN + 2 Salmochelin-S4-Fe-III -> 2 Fe2+ + FMN C17H19N4O9P + 4 H+ + 2 Salmochelin-S4 in the cytosol. Salmochelin S4 Fe III reduction Fe III unloading, encoded by BGGIACJH_02363.
- Reduced riboflavin + 2 Salmochelin-S4-Fe-III -> 2 Fe2+ + 4 H+ + Riboflavin C17H20N4O6 + 2 Salmochelin-S4 in the cytosol. Salmochelin S4 Fe III reduction Fe III unloading, encoded by BGGIACJH_02363.
- H+ [periplasm] + Salmochelin-S4 [periplasm] -> H+ [cytosol] + Salmochelin-S4 [extracellular space]. Salmochelin S4 transport secretion periplasm, no gene assigned.
- Selenite [extracellular space] <-> Selenite [cytosol]. Selenite transport via diffusion, cytosol, no gene assigned.
- ATP [cytosol] + H2O [cytosol] + Selenate [periplasm] -> ADP [cytosol] + H+ [cytosol] + Phosphate [cytosol] + Selenate [cytosol]. Selenatenate transport via ABC system (periplasm), encoded by BGGIACJH_00102 or BGGIACJH_04073 or (BGGIACJH_03241 and BGGIACJH_03242 and BGGIACJH_05130) or (BGGIACJH_02177 and BGGIACJH_03840 and BGGIACJH_03841 and BGGIACJH_03842) or (BGGIACJH_03840 and BGGIACJH_03841 and BGGIACJH_03842 and BGGIACJH_03843).
- Menaquinol 8 + Selenate -> H2O + Menaquinone 8 + Selenite in the cytosol. Selenate reductase, encoded by (BGGIACJH_00855 and BGGIACJH_01648) or (BGGIACJH_01648 and BGGIACJH_01656) or (BGGIACJH_00855 and BGGIACJH_01648 and BGGIACJH_01656).
- 2 H+ [periplasm] + Selenate [periplasm] -> 2 H+ [cytosol] + Selenate [cytosol]. Selenate transport via proton symport (periplasm), encoded by BGGIACJH_03840 and BGGIACJH_03841 and BGGIACJH_03842 and BGGIACJH_03843.
- ATP [cytosol] + H2O [cytosol] + Selenite [periplasm] -> ADP [cytosol] + H+ [cytosol] + Phosphate [cytosol] + Selenite [cytosol]. Selenite ABC transporter (periplasm), encoded by (BGGIACJH_02177 and BGGIACJH_03840 and BGGIACJH_03841 and BGGIACJH_03842) or (BGGIACJH_03840 and BGGIACJH_03841 and BGGIACJH_03842 and BGGIACJH_03843).
- H+ [periplasm] + Selenite [periplasm] -> H+ [cytosol] + Selenite [cytosol]. Selenite transport via proton symport (periplasm), encoded by BGGIACJH_03840 and BGGIACJH_03841 and BGGIACJH_03842 and BGGIACJH_03843.
- H+ [periplasm] + Sulfate [periplasm] -> H+ [cytosol] + Sulfate [cytosol]. Sulfate transport in via proton symport (periplasm to cytoplasm), encoded by BGGIACJH_01435 or BGGIACJH_03830.
- ATP [cytosol] + H2O [cytosol] + Sulfate [periplasm] -> ADP [cytosol] + H+ [cytosol] + Phosphate [cytosol] + Sulfate [cytosol]. Sulfate transport via ABC system (periplasm) (EC 3.6.3.25), encoded by BGGIACJH_00101 or BGGIACJH_04073 or (BGGIACJH_03807 and BGGIACJH_03808 and BGGIACJH_03809) or (BGGIACJH_02177 and BGGIACJH_03840 and BGGIACJH_03841 and BGGIACJH_03842) or (BGGIACJH_03840 and BGGIACJH_03841 and BGGIACJH_03842 and BGGIACJH_03843).
- ATP [cytosol] + H2O [cytosol] + Thiosulfate [periplasm] -> ADP [cytosol] + H+ [cytosol] + Phosphate [cytosol] + Thiosulfate [cytosol]. Thiosulfate transport via ABC system (periplasm) (EC 3.6.3.25), encoded by BGGIACJH_00101 or BGGIACJH_04073 or (BGGIACJH_02177 and BGGIACJH_03840 and BGGIACJH_03841 and BGGIACJH_03842) or (BGGIACJH_03840 and BGGIACJH_03841 and BGGIACJH_03842 and BGGIACJH_03843).
- ATP [cytosol] + Cadmium [cytosol] + H2O [cytosol] -> ADP [cytosol] + Cadmium [periplasm] + H+ [cytosol] + Phosphate [cytosol]. Cadmium (Cd+2) ABC transporter (periplasm) (EC 3.6.3.3, 3.6.3.46), encoded by BGGIACJH_01204 or BGGIACJH_01973.
- Cadmium [periplasm] -> Cadmium [cytosol]. Cadmium (+2) transport in via permease (no H+), encoded by BGGIACJH_02811.
- Cadmium [cytosol] + H+ [periplasm] -> Cadmium [periplasm] + H+ [cytosol]. Cadmium (Cd+2) transport out via proton antiport (periplasm), encoded by BGGIACJH_03820 or BGGIACJH_04622.
- 2 Chloride [cytosol] + H+ [periplasm] -> 2 Chloride [periplasm] + H+ [cytosol]. Chloride transport out via proton antiport (2:1) (periplasm), encoded by BGGIACJH_01646 or BGGIACJH_02158 or BGGIACJH_02921 or BGGIACJH_05200.
- Chloride [periplasm] -> Chloride [cytosol]. Chloride ion transport in via diffusion (periplasm), encoded by BGGIACJH_05200.
- ATP [cytosol] + Co2+ [cytosol] + H2O [cytosol] -> ADP [cytosol] + Co2+ [periplasm] + H+ [cytosol] + Phosphate [cytosol]. Cobalt (Co+2) ABC transporter (periplasm), encoded by BGGIACJH_01204 or BGGIACJH_01973 or BGGIACJH_02079.
- Co2+ [periplasm] -> Co2+ [cytosol]. Cobalt transport in via permease (no H+), encoded by BGGIACJH_02811 or BGGIACJH_04784.
- Co2+ [cytosol] + H+ [periplasm] -> Co2+ [periplasm] + H+ [cytosol]. Cobalt (Co+2) transport out via proton antiport (periplasm), encoded by BGGIACJH_03820 or BGGIACJH_04622.
- ATP [cytosol] + H2O [cytosol] + Potassium [periplasm] -> ADP [cytosol] + H+ [cytosol] + Potassium [cytosol] + Phosphate [cytosol]. Potassium ABC transporter (periplasm) (EC 3.6.3.10, 3.6.3.12), encoded by BGGIACJH_04883 or (BGGIACJH_04880 and BGGIACJH_04881) or (BGGIACJH_04880 and BGGIACJH_04881 and BGGIACJH_04882).
- H+ [periplasm] + Potassium [cytosol] -> H+ [cytosol] + Potassium [periplasm]. Potassium transport out via proton antiport (periplasm), encoded by BGGIACJH_01003 or BGGIACJH_01387 or BGGIACJH_01445 or BGGIACJH_01881 or BGGIACJH_02514 or BGGIACJH_03048 or BGGIACJH_03717.
- H+ [periplasm] + Potassium [periplasm] -> H+ [cytosol] + Potassium [cytosol]. Potassium transport in via proton symport (periplasm), encoded by BGGIACJH_04664 or BGGIACJH_05248 or (BGGIACJH_00390 and BGGIACJH_05248) or (BGGIACJH_04748 and BGGIACJH_05248) or (BGGIACJH_00390 and BGGIACJH_04748 and BGGIACJH_05248).
- H+ [periplasm] + Manganese [cytosol] -> H+ [cytosol] + Manganese [periplasm]. Manganese (Mn+2) transport out via proton antiport (periplasm), encoded by BGGIACJH_03820 or BGGIACJH_04622.
- Manganese [periplasm] -> Manganese [cytosol]. Manganese transport in via permease (no H+), encoded by BGGIACJH_02811.
- ATP [cytosol] + H2O [cytosol] + Manganese [periplasm] -> ADP [cytosol] + H+ [cytosol] + Manganese [cytosol] + Phosphate [cytosol]. Manganese Mn2 transport via ABC system periplasm (EC 3.6.3.35), encoded by BGGIACJH_03105 or (BGGIACJH_04315 and BGGIACJH_04316 and BGGIACJH_04317) or (BGGIACJH_04314 and BGGIACJH_04315 and BGGIACJH_04316 and BGGIACJH_04317).
- ATP [cytosol] + H2O [cytosol] + Nickel [cytosol] -> ADP [cytosol] + H+ [cytosol] + Nickel [periplasm] + Phosphate [cytosol]. Nickle (Ni+2) ABC transporter (periplasm) (EC 3.6.3.24), encoded by BGGIACJH_01973.
- Nickel [periplasm] -> Nickel [cytosol]. Nickel (+2) transport in via permease (no H+), encoded by BGGIACJH_04338 or BGGIACJH_04784.
- H+ [periplasm] + Nickel [cytosol] -> H+ [cytosol] + Nickel [periplasm]. Nickle (Ni+2) transport out via proton antiport (periplasm), encoded by BGGIACJH_03820 or BGGIACJH_04622.
- ATP [cytosol] + H2O [cytosol] + Nickel [periplasm] -> ADP [cytosol] + H+ [cytosol] + Nickel [cytosol] + Phosphate [cytosol]. Nickel transport via ABC system (uptake, periplasm) (EC 3.6.3.24), encoded by BGGIACJH_01865 or BGGIACJH_02079 or BGGIACJH_03586 or (BGGIACJH_00131 and BGGIACJH_00132 and BGGIACJH_02353) or (BGGIACJH_02005 and BGGIACJH_02006 and BGGIACJH_02007) or (BGGIACJH_00127 and BGGIACJH_02005 and BGGIACJH_02006 and BGGIACJH_02007) or (BGGIACJH_02005 and BGGIACJH_02006 and BGGIACJH_02007 and BGGIACJH_02008 and BGGIACJH_02009).
- H+ [periplasm] + Nitrite [periplasm] -> H+ [cytosol] + Nitrite [cytosol]. Nitrite transport in via proton symport, reversible (periplasm), encoded by BGGIACJH_01459.
- Nitrite [cytosol] + Nitrate [periplasm] -> Nitrite [periplasm] + Nitrate [cytosol]. Nitrate transport in via nitrite antiport (periplasm), encoded by BGGIACJH_00156 or BGGIACJH_01459.
- ATP [cytosol] + H2O [cytosol] + Zinc [cytosol] -> ADP [cytosol] + H+ [cytosol] + Phosphate [cytosol] + Zinc [periplasm]. Zinc (Zn+2) ABC transporter, efflux (periplasm) (EC 3.6.3.5), encoded by BGGIACJH_01204 or BGGIACJH_01973.
- Zinc [periplasm] -> Zinc [cytosol]. Zinc transport in via permease (no H+), encoded by BGGIACJH_02811.
- H+ [periplasm] + Zinc [cytosol] -> H+ [cytosol] + Zinc [periplasm]. Zinc (Zn+2) transport out via proton antiport (periplasm), encoded by BGGIACJH_03820 or BGGIACJH_04622.
- ATP [cytosol] + H2O [cytosol] + Zinc [periplasm] -> ADP [cytosol] + H+ [cytosol] + Phosphate [cytosol] + Zinc [cytosol]. Zinc (Zn+2) transport via ABC system (periplasm) (EC 3.6.3.5), encoded by BGGIACJH_01883 or BGGIACJH_03105 or (BGGIACJH_01311 and BGGIACJH_01313) or (BGGIACJH_01311 and BGGIACJH_01312 and BGGIACJH_01313).

Genes: BGGIACJH_03507, BGGIACJH_03510, BGGIACJH_03509, BGGIACJH_03508, BGGIACJH_01507, BGGIACJH_03869, BGGIACJH_01445, BGGIACJH_02636, BGGIACJH_01204, BGGIACJH_01973, BGGIACJH_03820, BGGIACJH_04622, BGGIACJH_02811, BGGIACJH_01646, BGGIACJH_02158, BGGIACJH_02921, BGGIACJH_05200, BGGIACJH_02079, BGGIACJH_04784, BGGIACJH_02962, BGGIACJH_00486, BGGIACJH_02316, BGGIACJH_02318, BGGIACJH_02319, BGGIACJH_02320, BGGIACJH_00602, BGGIACJH_01579, BGGIACJH_02835, BGGIACJH_02836, BGGIACJH_01025, BGGIACJH_02324, BGGIACJH_02323, BGGIACJH_02363, BGGIACJH_00820, BGGIACJH_04044, BGGIACJH_05122, BGGIACJH_01923, BGGIACJH_03892, BGGIACJH_04314, BGGIACJH_04315, BGGIACJH_04316, BGGIACJH_04317, BGGIACJH_05196, BGGIACJH_02742, BGGIACJH_01739, BGGIACJH_01740, BGGIACJH_01741, BGGIACJH_00575, BGGIACJH_00576, BGGIACJH_00577, BGGIACJH_00578, BGGIACJH_02923, BGGIACJH_02925, BGGIACJH_02924, BGGIACJH_04073, BGGIACJH_00171, BGGIACJH_00173, BGGIACJH_04072, BGGIACJH_02815, BGGIACJH_04556, BGGIACJH_04753, BGGIACJH_03751, BGGIACJH_05216, BGGIACJH_04883, BGGIACJH_04880, BGGIACJH_04881, BGGIACJH_04882, BGGIACJH_04664, BGGIACJH_05248, BGGIACJH_00390, BGGIACJH_04748, BGGIACJH_01003, BGGIACJH_01387, BGGIACJH_01881, BGGIACJH_02514, BGGIACJH_03048, BGGIACJH_03717, BGGIACJH_00980, BGGIACJH_01865, BGGIACJH_02012, BGGIACJH_03586, BGGIACJH_03105, BGGIACJH_00101, BGGIACJH_03807, BGGIACJH_03808, BGGIACJH_03809, BGGIACJH_02177, BGGIACJH_03840, BGGIACJH_03841, BGGIACJH_03842, BGGIACJH_03843, BGGIACJH_01382, BGGIACJH_03079, BGGIACJH_02559, BGGIACJH_04338, BGGIACJH_00131, BGGIACJH_00132, BGGIACJH_02353, BGGIACJH_02005, BGGIACJH_02006, BGGIACJH_02007, BGGIACJH_00127, BGGIACJH_02008, BGGIACJH_02009, BGGIACJH_01459, BGGIACJH_00156, BGGIACJH_02014, BGGIACJH_04448, BGGIACJH_04688, BGGIACJH_04689, BGGIACJH_04690, BGGIACJH_04687, BGGIACJH_00855, BGGIACJH_01648, BGGIACJH_01656, BGGIACJH_00102, BGGIACJH_03241, BGGIACJH_03242, BGGIACJH_05130, BGGIACJH_01435, BGGIACJH_03830, BGGIACJH_01883, BGGIACJH_01311, BGGIACJH_01313, BGGIACJH_01312